Biosynthesis of nucleotide sugars - Shewanella sp. H8
KEGG pathway sheh01250
Organism: Shewanella sp. H8 (Prokaryotes > Bacteria > other Gammaproteobacteria > Shewanella)
The steps and any description are KEGG's general ones. This genome's genes are matched to them by orthology.
Class: Pathway map

[UDP-MurNAc biosynthesis, Fru-6P => UDP-MurNAc (module M00995, complete in this genome)]
1) D-Fructose 6-phosphate => D-Glucosamine 6-phosphate. L-Glutamine + D-Fructose 6-phosphate <=> L-Glutamate + D-Glucosamine 6-phosphate (R00768, EC 2.6.1.16). Catalysed by glutamine---fructose-6-phosphate transaminase (isomerizing): glmS (ABIS04_19500).
2) D-Glucosamine 6-phosphate => alpha-D-Glucosamine 1-phosphate. alpha-D-Glucosamine 1-phosphate <=> D-Glucosamine 6-phosphate (R02060, EC 5.4.2.10). Catalysed by phosphoglucosamine mutase: glmM (ABIS04_05370), glmM (ABIS04_14265).
3) alpha-D-Glucosamine 1-phosphate => N-Acetyl-alpha-D-glucosamine 1-phosphate. Acetyl-CoA + alpha-D-Glucosamine 1-phosphate <=> CoA + N-Acetyl-alpha-D-glucosamine 1-phosphate (R05332, EC 2.3.1.157). Catalysed by bifunctional UDP-N-acetylglucosamine pyrophosphorylase / glucosamine-1-phosphate N-acetyltransferase: glmU (ABIS04_19510).
4) N-Acetyl-alpha-D-glucosamine 1-phosphate => UDP-N-acetyl-alpha-D-glucosamine. UTP + N-Acetyl-alpha-D-glucosamine 1-phosphate <=> Diphosphate + UDP-N-acetyl-alpha-D-glucosamine (R00416, EC 2.7.7.23). Catalysed by bifunctional UDP-N-acetylglucosamine pyrophosphorylase / glucosamine-1-phosphate N-acetyltransferase: glmU.
5) UDP-N-acetyl-alpha-D-glucosamine => UDP-N-acetyl-3-(1-carboxyvinyl)-D-glucosamine. Phosphoenolpyruvate + UDP-N-acetyl-alpha-D-glucosamine <=> UDP-N-acetyl-3-(1-carboxyvinyl)-D-glucosamine + Orthophosphate (R00660, EC 2.5.1.7). Catalysed by UDP-N-acetylglucosamine 1-carboxyvinyltransferase: murA (ABIS04_16540).
6) UDP-N-acetyl-3-(1-carboxyvinyl)-D-glucosamine => UDP-N-acetylmuramate. UDP-N-acetylmuramate + NAD+ <=> UDP-N-acetyl-3-(1-carboxyvinyl)-D-glucosamine + NADH + H+ (R03191, EC 1.3.1.98). Catalysed by UDP-N-acetylmuramate dehydrogenase: murB (ABIS04_18705). Alternatively: UDP-N-acetylmuramate + NADP+ <=> UDP-N-acetyl-3-(1-carboxyvinyl)-D-glucosamine + NADPH + H+ (R03192, EC 1.3.1.98). Catalysed by UDP-N-acetylmuramate dehydrogenase: murB.

[ADP-LDmanHep biosynthesis, sedoheptulose-7P => ADP-LDmanHep (module M00064, complete in this genome)]
1) Sedoheptulose 7-phosphate <=> D-glycero-beta-D-manno-Heptose 7-phosphate (R05645, EC 5.3.1.28). Catalysed by D-sedoheptulose 7-phosphate isomerase: ABIS04_01745.
2) D-glycero-beta-D-manno-Heptose 7-phosphate => D-glycero-beta-D-manno-Heptose 1,7-bisphosphate. ATP + D-glycero-beta-D-manno-Heptose 7-phosphate <=> ADP + D-glycero-beta-D-manno-Heptose 1,7-bisphosphate (R05646, EC 2.7.1.167). Catalysed by D-beta-D-heptose 7-phosphate kinase / D-beta-D-heptose 1-phosphate adenosyltransferase: hldE (ABIS04_03250).
3) D-glycero-beta-D-manno-Heptose 1,7-bisphosphate => D-glycero-beta-D-manno-Heptose 1-phosphate. D-glycero-beta-D-manno-Heptose 1,7-bisphosphate + H2O <=> D-glycero-beta-D-manno-Heptose 1-phosphate + Orthophosphate (R05647, EC 3.1.3.82). Catalysed by D-glycero-D-manno-heptose 1,7-bisphosphate phosphatase: gmhB (ABIS04_07530).
4) D-glycero-beta-D-manno-Heptose 1-phosphate => ADP-D-glycero-beta-D-manno-heptose. ATP + D-glycero-beta-D-manno-Heptose 1-phosphate <=> Diphosphate + ADP-D-glycero-beta-D-manno-heptose (R05644, EC 2.7.7.70). Catalysed by D-beta-D-heptose 7-phosphate kinase / D-beta-D-heptose 1-phosphate adenosyltransferase: hldE.
5) ADP-D-glycero-beta-D-manno-heptose <=> ADP-L-glycero-beta-D-manno-heptose (R05176, EC 5.1.3.20). Catalysed by ADP-L-glycero-D-manno-heptose 6-epimerase: rfaD (ABIS04_19080).

[CMP-KDO biosynthesis, ribulose-5P => CMP-KDO (module M00063, complete in this genome)]
1) D-Ribulose 5-phosphate => D-Arabinose 5-phosphate. D-Arabinose 5-phosphate <=> D-Ribulose 5-phosphate (R01530, EC 5.3.1.13). Catalysed by arabinose-5-phosphate isomerase: ABIS04_16580.
2) D-Arabinose 5-phosphate => 3-Deoxy-D-manno-octulosonate 8-phosphate. 3-Deoxy-D-manno-octulosonate 8-phosphate + Orthophosphate <=> Phosphoenolpyruvate + D-Arabinose 5-phosphate + H2O (R03254, EC 2.5.1.55). Catalysed by 2-dehydro-3-deoxyphosphooctonate aldolase (KDO 8-P synthase): kdsA (ABIS04_03920).
3) 3-Deoxy-D-manno-octulosonate 8-phosphate => 3-Deoxy-D-manno-octulosonate. 3-Deoxy-D-manno-octulosonate 8-phosphate + H2O <=> 3-Deoxy-D-manno-octulosonate + Orthophosphate (R03350, EC 3.1.3.45). Catalysed by 3-deoxy-D-manno-octulosonate 8-phosphate phosphatase (KDO 8-P phosphatase): kdsC (ABIS04_16585).
4) 3-Deoxy-D-manno-octulosonate => CMP-3-deoxy-D-manno-octulosonate. CTP + 3-Deoxy-D-manno-octulosonate <=> Diphosphate + CMP-3-deoxy-D-manno-octulosonate (R03351, EC 2.7.7.38). Catalysed by 3-deoxy-manno-octulosonate cytidylyltransferase (CMP-KDO synthetase): kdsB (ABIS04_08260).

[dTDP-L-Rha biosynthesis, Glc-1P => dTDP-L-Rha (module M00793, complete in this genome)]
1) D-Glucose 1-phosphate => dTDP-glucose. dTTP + D-Glucose 1-phosphate <=> Diphosphate + dTDP-glucose (R02328, EC 2.7.7.24). Catalysed by glucose-1-phosphate thymidylyltransferase: rfbA (ABIS04_05335).
2) dTDP-glucose => dTDP-4-oxo-6-deoxy-D-glucose. dTDP-glucose <=> dTDP-4-oxo-6-deoxy-D-glucose + H2O (R06513, EC 4.2.1.46). Catalysed by dTDP-glucose 4,6-dehydratase: rfbB (ABIS04_05330).
3) dTDP-4-oxo-6-deoxy-D-glucose <=> dTDP-4-dehydro-beta-L-rhamnose (R06514, EC 5.1.3.13). Catalysed by dTDP-4-dehydrorhamnose 3,5-epimerase: rfbC (ABIS04_05345), rfbC (ABIS04_05380).
4) dTDP-4-dehydro-beta-L-rhamnose => dTDP-L-rhamnose. dTDP-L-rhamnose + NADP+ <=> dTDP-4-dehydro-beta-L-rhamnose + NADPH + H+ (R02777, EC 1.1.1.133). Catalysed by dTDP-4-dehydrorhamnose reductase: rfbD (ABIS04_05340), rfbD (ABIS04_05375).

[UDP-GalNAcA biosynthesis, UDP-GlcNAc => UDP-GalNAcA (module M01036, complete in this genome)]
1) UDP-N-acetyl-alpha-D-glucosamine => UDP-N-acetyl-2-amino-2-deoxy-D-glucuronate. UDP-N-acetyl-alpha-D-glucosamine + 2 NAD+ + H2O <=> UDP-N-acetyl-2-amino-2-deoxy-D-glucuronate + 2 NADH + 2 H+ (R00421, EC 1.1.1.136). Catalysed by UDP-N-acetyl-D-glucosamine/UDP-N-acetyl-D-galactosamine dehydrogenase: tviB (ABIS04_05285).
2) UDP-N-acetyl-2-amino-2-deoxy-D-glucuronate <=> UDP-N-acetyl-D-galactosaminuronic acid (R08706, EC 5.1.3.45). Catalysed by UDP-N-acetylglucosamine/UDP-N-acetyl-alpha-D-glucosaminouronate 4-epimerase: ABIS04_05290.
3) From the substrate of step 1: UDP-N-acetyl-alpha-D-glucosamine <=> UDP-N-acetyl-D-galactosamine (R00418, EC 5.1.3.7). Catalysed by UDP-N-acetylglucosamine/UDP-N-acetyl-alpha-D-glucosaminouronate 4-epimerase: ABIS04_05290.
4) UDP-N-acetyl-D-galactosamine => UDP-N-acetyl-D-galactosaminuronic acid. UDP-N-acetyl-D-galactosamine + 2 NAD+ + H2O <=> UDP-N-acetyl-D-galactosaminuronic acid + 2 NADH + 2 H+ (R06894, EC 1.1.1.-). Catalysed by UDP-N-acetyl-D-glucosamine/UDP-N-acetyl-D-galactosamine dehydrogenase: tviB.

[UDP-MurNAc biosynthesis, anhMurNAc => UDP-MurNAc (module M00996, complete in this genome)]
1) 1,6-Anhydro-N-acetyl-beta-muramate => N-Acetylmuramic acid 6-phosphate. ATP + 1,6-Anhydro-N-acetyl-beta-muramate + H2O <=> ADP + N-Acetylmuramic acid 6-phosphate (R12755, EC 2.7.1.170). Catalysed by anhydro-N-acetylmuramic acid kinase: ABIS04_04635.
2) N-Acetylmuramic acid 6-phosphate => N-Acetylmuramate. N-Acetylmuramic acid 6-phosphate + H2O <=> N-Acetylmuramate + Orthophosphate (R11785, EC 3.1.3.105). Catalysed by N-acetyl-D-muramate 6-phosphate phosphatase: ABIS04_08900.
3) N-Acetylmuramate => N-Acetylmuramic acid alpha-1-phosphate. N-Acetylmuramate + ATP <=> N-Acetylmuramic acid alpha-1-phosphate + ADP (R11024, EC 2.7.1.221). Catalysed by N-acetylmuramate 1-kinase: ABIS04_04165.
4) N-Acetylmuramic acid alpha-1-phosphate => UDP-N-acetylmuramate. N-Acetylmuramic acid alpha-1-phosphate + UTP <=> UDP-N-acetylmuramate + Diphosphate (R11025, EC 2.7.7.99). Catalysed by N-acetyl-alpha-D-muramate 1-phosphate uridylyltransferase: murU (ABIS04_04170).

[UDP-Glc biosynthesis, Glc => UDP-Glc (module M00549, partly present)]
1) alpha-D-Glucose => alpha-D-Glucose 6-phosphate. Reaction R01786 or R02189. No gene is listed for this step.
2) alpha-D-Glucose 6-phosphate => D-Glucose 1-phosphate. D-Glucose 1-phosphate <=> alpha-D-Glucose 6-phosphate (R00959, EC 5.4.2.2). Catalysed by phosphoglucomutase: pgm (ABIS04_09915).
3) D-Glucose 1-phosphate => UDP-glucose. UTP + D-Glucose 1-phosphate <=> Diphosphate + UDP-glucose (R00289, EC 2.7.7.9). Catalysed by UTP--glucose-1-phosphate uridylyltransferase: galU (ABIS04_05365), galU (ABIS04_12135).

[GDP-DDmanHep biosynthesis, sedoheptulose-7P => GDP-DDmanHep (module M01028, partly present)]
1) Sedoheptulose 7-phosphate <=> D-glycero-alpha-D-manno-Heptose 7-phosphate (R09769, EC 5.3.1.28). Catalysed by D-sedoheptulose 7-phosphate isomerase: ABIS04_01745.
2) D-glycero-alpha-D-manno-Heptose 7-phosphate => D-glycero-alpha-D-manno-Heptose 1,7-bisphosphate. Reaction R09770. No gene is listed for this step.
3) D-glycero-alpha-D-manno-Heptose 1,7-bisphosphate => D-glycero-alpha-D-manno-Heptose 1-phosphate. D-glycero-alpha-D-manno-Heptose 1,7-bisphosphate + H2O <=> D-glycero-alpha-D-manno-Heptose 1-phosphate + Orthophosphate (R09771, EC 3.1.3.83). Catalysed by D-glycero-D-manno-heptose 1,7-bisphosphate phosphatase: gmhB.
4) D-glycero-alpha-D-manno-Heptose 1-phosphate => GDP-D-glycero-alpha-D-manno-heptose. Reaction R09772. No gene is listed for this step.

[Further reactions]
* D-Mannose 6-phosphate <=> D-Mannose 1-phosphate (R01818, EC 5.4.2.8). Catalysed by phosphomannomutase: ABIS04_08765.
* alpha-D-Galactose => alpha-D-Galactose 1-phosphate. ATP + alpha-D-Galactose <=> ADP + alpha-D-Galactose 1-phosphate (R01092, EC 2.7.1.6). Catalysed by galactokinase: galK (ABIS04_17610).
* UDP-glucose <=> UDP-alpha-D-galactose (R00291, EC 5.1.3.2). Catalysed by UDP-glucose 4-epimerase: galE (ABIS04_12455).
* D-Glucose 1-phosphate => ADP-glucose. ATP + D-Glucose 1-phosphate <=> Diphosphate + ADP-glucose (R00948, EC 2.7.7.27). Catalysed by glucose-1-phosphate adenylyltransferase: glgC (ABIS04_08745).
* alpha-D-Glucose 6-phosphate <=> D-Fructose 6-phosphate (R13199, EC 5.3.1.9). Catalysed by glucose-6-phosphate isomerase: pgi (ABIS04_04990).
* N-Acetyl-D-glucosamine => N-Acetyl-alpha-D-glucosamine 1-phosphate. N-Acetyl-D-glucosamine + ATP <=> N-Acetyl-alpha-D-glucosamine 1-phosphate + ADP (R08968, EC 2.7.1.162, 2.7.1.-). Catalysed by N-acetylmuramate 1-kinase: ABIS04_04165.
* D-Fructose => D-Fructose 6-phosphate. ATP + D-Fructose <=> ADP + D-Fructose 6-phosphate (R00760, EC 2.7.1.4). Catalysed by fructokinase: ABIS04_09970, mak (ABIS04_12485).

[Modules complete in this genome]
* CMP-KDO biosynthesis, ribulose-5P => CMP-KDO (M00063)
* ADP-LDmanHep biosynthesis, sedoheptulose-7P => ADP-LDmanHep (M00064)
* dTDP-L-Rha biosynthesis, Glc-1P => dTDP-L-Rha (M00793)
* UDP-GlcNAc biosynthesis, prokaryotes, Fru-6P => UDP-GlcNAc (M00909)
* UDP-MurNAc biosynthesis, Fru-6P => UDP-MurNAc (M00995)
* UDP-GalNAcA biosynthesis, UDP-GlcNAc => UDP-GalNAcA (M01036)
* UDP-MurNAc biosynthesis, anhMurNAc => UDP-MurNAc (M00996)
